One subsystem of iST807 (jplfaria/play), a genome-scale metabolic model of Methanosarcina acetivorans C2A: 19 reactions and 25 genes.
The model file names no subsystems; reactions are grouped by the subsystem or pathway that their identifiers have in BiGG, VMH, KEGG or MetaCyc, so a group may be only a fragment of its pathway.

1. Adenylosuccinate synthase, EC 6.3.4.4
   gtp + imp + asp-L → pi + dcamp + gdp + 2 h  (cytoplasm)
   Genes: MA_RS10005 [MA1919] or MA_RS21480 [MA4118]

2. Phosphoribosylaminoimidazolecarboxamide formyltransferase, EC 2.1.2.3
   aicar + 10fthf ⇌ fprica + thf  (cytoplasm)
   Genes: purH [MA4012]

3. IMP cyclohydrolase, EC 2.1.2.3, 3.5.4.10
   imp + h2o ⇌ fprica  (cytoplasm)
   Genes: purH [MA4012]

4. Phosphoribosylaminoimidazole carboxylase (mutase rxn), EC 5.4.99.18
   5aizc ⇌ 5caiz  (cytoplasm)
   Genes: larB [MA0428] or MA_RS07140 [MA1376] or purC [MA4063]

5. Aspartate carbamoyltransferase, EC 2.1.3.2
   cbp + asp-L → h + pi + cbasp  (cytoplasm)
   Genes: pyrI [MA4501] and pyrB [MA4502]

6. Dihydroorotase, EC 3.5.2.3
   dhor-S + h2o ⇌ h + cbasp  (cytoplasm)
   Genes: MA_RS04645 [MA0892]

7. CTP synthase (glutamine), EC 6.3.4.2
   gln-L + utp + atp + h2o → pi + 2 h + adp + glu-L + ctp  (cytoplasm)
   Genes: pyrG [MA3279]

8. IMP dehydrogenase, EC 1.1.1.205
   nad + imp + h2o → xmp + nadh + h  (cytoplasm)

9. GMP synthase, EC 6.3.5.2
   xmp + nh4 + atp ⇌ amp + gmp + ppi + 2 h  (cytoplasm)
   Genes: guaA [MA4511] and MA_RS23955 [MA4590]

10. GMP synthase, EC 6.3.5.2
   xmp + gln-L + atp + h2o → amp + glu-L + ppi + 2 h + gmp  (cytoplasm)
   Genes: guaA [MA4511] and MA_RS23955 [MA4590]

11. Orotidine-5'-phosphate decarboxylase, EC 4.1.1.23
   h + orot5p → ump + co2  (cytoplasm)
   Genes: pyrF [MA0969]

12. Orotate phosphoribosyltransferase, EC 2.4.2.10
   ppi + orot5p ⇌ prpp + orot  (cytoplasm)
   Genes: MA_RS04765 [MA0919] or MA_RS13100 [MA2520] or pyrE [MA3307]

13. Glutamine phosphoribosyldiphosphate amidotransferase, EC 2.4.2.14
   prpp + gln-L + h2o → pram + ppi + glu-L  (cytoplasm)
   Genes: purF [MA3193]

14. Phosphoribosylglycinamide synthase, EC 6.3.4.13
   pram + atp + gly → pi + adp + gar + h  (cytoplasm)
   Genes: purD [MA3309]

15. Phosphoribosylglycinamide formyltransferase, EC 2.1.2.2
   gar + 10fthf → h + fgam + thf  (cytoplasm)
   Genes: purN [MA0316] or purN [MA3522]

16. Phosphoribosylformylglycinamidine synthase, EC 6.3.5.3
   fgam + gln-L + atp + h2o → pi + fpram + adp + glu-L + h  (cytoplasm)
   Genes: (purQ [MA1963] or purS [MA1964]) and purL [MA4055]

17. Phosphoribosylaminoimidazole synthase, EC 6.3.3.1
   fpram + atp ⇌ pi + adp + air + 2 h  (cytoplasm)
   Genes: purM [MA0130]

18. Phosphoribosylaminoimidazole carboxylase, EC 6.3.4.18
   hco3 + air + atp → pi + adp + 5caiz + h  (cytoplasm)
   Genes: larB [MA0428] or MA_RS07140 [MA1376] or purC [MA4063]

19. YUMP synthetase
   ura + r5p ⇌ psd5p + h2o  (cytoplasm)
   Genes: truA [MA0208] and truD [MA3271]

Subsystem: Purine and Pyrimidine Biosynthesis